1033733.3 (emmamglass/ProbioticsAndWomensHealth): Transport
Organism: Anaerococcus senegalensis JC48
46 reactions.
The model file names no subsystems; reactions are grouped by the subsystem or pathway that their identifiers have in BiGG, VMH, KEGG or MetaCyc, so a group may be only a fragment of its pathway.

- 2 NADPH [cytosol] + O2 [cytosol] + 14 H+ [cytosol] => 2 H2O [extracellular] + 12 H+ [extracellular] + 2 NADP [cytosol]. Light_rxn_1, no gene assigned.
- L-Tryptophan [extracellular] + H2O [extracellular] + ATP [cytosol] => ADP [cytosol] + Phosphate [cytosol] + L-Tryptophan [cytosol] + H+ [cytosol]. Nonpolar-Amino-Acid-Transporting Atpase (EC 3.6.3.22), no gene assigned.
- Nicotinamide [extracellular] <=> Nicotinamide [cytosol]. Nicotinamide Transport, no gene assigned.
- Trithionate [extracellular] + Ubiquinol-8 [extracellular] <=> Ubiquinone-8 [cytosol] + Sulfite [cytosol] + H2S2O3 [cytosol]. Trithionate Reductase, no gene assigned.
- H+ [extracellular] + Sulfite [extracellular] <=> H+ [cytosol] + Sulfite [cytosol]. sulfate transport exchange via proton symport, no gene assigned.
- Tetrathionate [extracellular] + methymenaquinol 7 [extracellular] <=> methylmenaquinone 7 [cytosol] + 2 H2S2O3 [cytosol]. Tetrathionate Reductase, no gene assigned.
- Sulfite [extracellular] + 3 methymenaquinol 7 [extracellular] <=> 3 H2O [cytosol] + H2S [cytosol] + 3 methylmenaquinone 7 [cytosol]. Sulfite Reductase (methylmenaquinone), no gene assigned.
- Riboflavin [extracellular] <=> Riboflavin [cytosol]. Riboflavin permease, no gene assigned.
- Citrulline [extracellular] <=> Citrulline [cytosol]. TRANS-RXN-227.cm, no gene assigned.
- L-Proline [extracellular] <=> L-Proline [cytosol]. L-proline transport via diffusion (extracellular to periplasm), no gene assigned.
- L-Tyrosine [extracellular] <=> L-Tyrosine [cytosol]. L-tyrosine transport via diffusion (extracellular to periplasm), no gene assigned.
- Ca2+ [extracellular] <=> Ca2+ [cytosol]. calcium (Ca+2) transport via diffusion (extracellular to periplasm), no gene assigned.
- D-glucose-6-phosphate [extracellular] + H+ [extracellular] <=> H+ [cytosol] + D-glucose-6-phosphate [cytosol]. D-Glucose 6-phosphate transport via proton symport, no gene assigned.
- 2 Phosphate [extracellular] + D-glucose-6-phosphate [extracellular] <=> 2 Phosphate [cytosol] + D-glucose-6-phosphate [cytosol]. Glucose-6-phosphate transport via phosphate antiport (periplasm), no gene assigned.
- H2CO3 [extracellular] + H+ [extracellular] <=> H+ [cytosol] + H2CO3 [cytosol]. hco3 transport, no gene assigned.
- Na+ [extracellular] + H2CO3 [extracellular] <=> Na+ [cytosol] + H2CO3 [cytosol]. bicarbonate transport (Na/HCO3 cotransport), no gene assigned.
- Thyminose [extracellular] + H2O [extracellular] + ATP [cytosol] => ADP [cytosol] + Phosphate [cytosol] + H+ [cytosol] + Thyminose [cytosol]. Monosaccharide-Transporting Atpase (EC 3.6.3.17), no gene assigned.
- Thyminose [extracellular] <=> Thyminose [cytosol]. Trans-Rxnavi-26433.Ce.Brachyexp.2-Deoxyribose_2-Deoxyribose, no gene assigned.
- 2 Cl- [extracellular] + H+ [extracellular] <=> H+ [cytosol] + 2 Cl- [cytosol]. Chloride/Proton Antiport, no gene assigned.
- Folate [extracellular] <=> Folate [cytosol]. Folate Transport (Plasma Membrane), no gene assigned.
- Mg [extracellular] + H2O [extracellular] + ATP [cytosol] => ADP [cytosol] + Phosphate [cytosol] + H+ [cytosol] + Mg [cytosol]. Mg2+-Importing Atpase (EC 3.6.3.2, 7.2.2.m), no gene assigned.
- 2 L-Cysteine [extracellular] + 2 H+ [extracellular] <=> 2 H+ [cytosol] + 2 L-Cysteine [cytosol]. Cotransport of L-cysteine and H+, no gene assigned.
- Adenosine [extracellular] <=> Adenosine [cytosol]. adenosine transport via diffusion (extracellular to periplasm), no gene assigned.
- 2 L-Histidine [extracellular] + 2 H+ [extracellular] <=> 2 L-Histidine [cytosol] + 2 H+ [cytosol]. Cotransport of L-histidine and H+, no gene assigned.
- 2 L-Methionine [extracellular] + 2 H+ [extracellular] <=> 2 L-Methionine [cytosol] + 2 H+ [cytosol]. Cotransport of L-methionine and H+, no gene assigned.
- Deoxycytidine [extracellular] <=> Deoxycytidine [cytosol]. deoxycytidine transport via diffusion (extracellular to periplasm), no gene assigned.
- 2 L-Phenylalanine [extracellular] + 2 H+ [extracellular] <=> 2 L-Phenylalanine [cytosol] + 2 H+ [cytosol]. Cotransport of L-phenylalanine and H+, no gene assigned.
- BIOT [extracellular] <=> BIOT [cytosol]. TRANS-RXN0-240.cp, no gene assigned.
- Thiamin [extracellular] <=> Thiamin [cytosol]. Thiamine transport via diffusion (extracellular to periplasm), no gene assigned.
- Pyridoxol [extracellular] <=> Pyridoxol [cytosol]. Vitamin B6 Transport (Plasma Membrane), no gene assigned.
- 2 L-Leucine [extracellular] + 2 H+ [extracellular] <=> 2 L-Leucine [cytosol] + 2 H+ [cytosol]. Cotransport of L-leucine and H+, no gene assigned.
- Nitrite [extracellular] + H+ [extracellular] + 3 Ubiquinol-8 [extracellular] => 2 H2O [cytosol] + NH3 [cytosol] + 3 Ubiquinone-8 [cytosol]. nitrite Reductase (Ubiquinole-8, periplasm), no gene assigned.
- Mn2+ [extracellular] + H2O [extracellular] + ATP [cytosol] <=> Mn2+ [cytosol] + ADP [cytosol] + Phosphate [cytosol] + H+ [cytosol]. Abc-Type Manganese Permease Complex (EC 3.6.3.35, 3.A.1.15.-, 7.2.2.c), no gene assigned.
- Co2+ [extracellular] + H2O [extracellular] + ATP [cytosol] <=> ADP [cytosol] + Phosphate [cytosol] + H+ [cytosol] + Co2+ [cytosol]. Rxnbwi-115367.Ce, no gene assigned.
- L-Valine [extracellular] + H2O [extracellular] + ATP [cytosol] => ADP [cytosol] + Phosphate [cytosol] + H+ [cytosol] + L-Valine [cytosol]. Nonpolar-Amino-Acid-Transporting Atpase (EC 3.6.3.22), no gene assigned.
- Inosine [extracellular] <=> Inosine [cytosol]. Trans-Rxnavi-26458.Ce.Brachyexp.Inosine_Inosine, no gene assigned.
- L-Glutamate [extracellular] + L-Aspartate [extracellular] <=> L-Glutamate [cytosol] + L-Aspartate [cytosol]. aspartate-glutamate peroxisomal shuttle, no gene assigned.
- L-Threonine [extracellular] + H2O [extracellular] + ATP [cytosol] => ADP [cytosol] + Phosphate [cytosol] + H+ [cytosol] + L-Threonine [cytosol]. Atp Phosphohydrolase (Polar-Amino-Acid-Importing) (EC 3.6.3.21), no gene assigned.
- H2O [extracellular] + ATP [cytosol] + L-Asparagine [extracellular] => ADP [cytosol] + Phosphate [cytosol] + H+ [cytosol] + L-Asparagine [cytosol]. L-asparagine transport via ABC system (periplasm) (EC 3.6.3.21), no gene assigned.
- 2 Glycine [extracellular] + 2 H+ [extracellular] <=> 2 Glycine [cytosol] + 2 H+ [cytosol]. Cotransport of L-glycine and H+, no gene assigned.
- 2 L-Serine [extracellular] + 2 H+ [extracellular] <=> 2 L-Serine [cytosol] + 2 H+ [cytosol]. Cotransport of L-serine and H+, no gene assigned.
- D-Glucose [extracellular] <=> D-Glucose [cytosol]. glucose transport via diffusion (extracellular to periplasm), no gene assigned.
- L-Isoleucine [extracellular] + H2O [extracellular] + ATP [cytosol] => ADP [cytosol] + Phosphate [cytosol] + H+ [cytosol] + L-Isoleucine [cytosol]. Nonpolar-Amino-Acid-Transporting Atpase (EC 3.6.3.22), no gene assigned.
- 2 L-Alanine [extracellular] + 2 H+ [extracellular] <=> 2 L-Alanine [cytosol] + 2 H+ [cytosol]. Cotransport of L-alanine and H+, no gene assigned.
- L-Lysine [extracellular] + H2O [extracellular] + ATP [cytosol] => ADP [cytosol] + Phosphate [cytosol] + L-Lysine [cytosol] + H+ [cytosol]. Atp Phosphohydrolase (Polar-Amino-Acid-Importing) (EC 3.6.3.21), no gene assigned.
- L-Arginine [extracellular] + L-Glutamine [extracellular] <=> L-Arginine [cytosol] + L-Glutamine [cytosol]. sodium independent glutamine/arginine exchange, no gene assigned.